AGORA 1.03 Bacteroides sp. D2: Unassigned
Organism: Bacteroides sp. D2
4 reactions and 7 genes.

- H+ + Oxaloacetate → CO2 + pyruvate in the cytosol. Oxaloacetate Decarboxylase (EC 1.1.1.38, 1.1.1.40, 4.1.1.3), encoded by 556259.3.peg.1104 or (556259.3.peg.3187 and 556259.3.peg.3188 and 556259.3.peg.3189) or 556259.3.peg.3196.
- ATP + D-glycerate → 3-Phospho-D-glycerate + ADP + H+ in the cytosol. ATP:(R)-Glycerate 3-Phosphotransferase Ec:2.7.1.31, encoded by 556259.3.peg.2385.
- Isocitrate + NADP+ ⇌ oxalatosuccinate(3-) + H+ + NADPH in the cytosol. Isocitrate:NADP+ Oxidoreductase (Decarboxylating) Ec:1.1.1.42, encoded by 556259.3.peg.3804.
- oxalatosuccinate(3-) + H+ → 2-Oxoglutarate + CO2 in the cytosol. Oxalosuccinate:NADP+ Oxidoreductase (Decarboxylating) Ec:1.1.1.42, encoded by 556259.3.peg.3804.

Genes: 556259.3.peg.1104, 556259.3.peg.3187, 556259.3.peg.3188, 556259.3.peg.3189, 556259.3.peg.3196, 556259.3.peg.3804, 556259.3.peg.2385